Cell Envelope Biosynthesis in an organism or community that the file does not name
Subsystem of SRR9219854.asm1 (Gibbons-Lab/2021_microbiome_course_data), a genome-scale metabolic model of an organism or community that the file does not name. It holds 53 reactions and 40 genes.
The model file names no subsystems; reactions are grouped by the subsystem or pathway that their identifiers have in BiGG, VMH, KEGG or MetaCyc, so a group may be only a fragment of its pathway.

- (R)-3-Hydroxyoctanoyl-[acyl-carrier protein] -> H2O + Trans-Oct-2-enoyl-[acyl-carrier protein] in the cytosol. 3-hydroxyacyl-[acyl-carrier-protein] dehydratase (n-C8:0) (EC 2.3.1.-, 2.3.1.85, 2.3.1.86, 4.2.1.58, 4.2.1.59, 4.2.1.61), encoded by k141_157_243 or k141_53_137.
- H+ + Nicotinamide adenine dinucleotide - reduced + Trans-Oct-2-enoyl-[acyl-carrier protein] -> Nicotinamide adenine dinucleotide + Octanoyl-ACP (n-C8:0ACP) in the cytosol. Enoyl-[acyl-carrier-protein] reductase (NADH) (n-C8:0) (EC 2.3.1.-), encoded by k141_190_3.
- H2O + Octanoyl-ACP (n-C8:0ACP) -> Acyl carrier protein + H+ + Octanoate (n-C8:0) in the cytosol. Fatty-acyl-ACP hydrolase (EC 3.1.2.21), encoded by k141_70_93.
- Acyl carrier protein + ATP + Tetradecenoate (n-C14:1) -> AMP + Diphosphate + Cis-tetradec-7-enoyl-[acyl-carrier protein] (n-C14:1) in the cytosol. Acyl-[acyl-carrier-protein] synthetase  (n-C14:1) (EC 6.2.1.20), encoded by k141_252_18 or (k141_252_18 and k141_66_47).
- H2O + Cis-tetradec-7-enoyl-[acyl-carrier protein] (n-C14:1) -> Acyl carrier protein + H+ + Tetradecenoate (n-C14:1) in the cytosol. Fatty-acyl-ACP hydrolase (EC 3.1.2.14), encoded by k141_70_93 or k141_92_20.
- Acyl carrier protein + ATP + Hexadecenoate (n-C16:1) -> AMP + Cis-hexadec-9-enoyl-[acyl-carrier protein] (n-C16:1) + Diphosphate in the cytosol. Acyl-[acyl-carrier-protein] synthetase  (n-C16:1), encoded by k141_252_18 or (k141_252_18 and k141_66_47).
- H2O + Cis-hexadec-9-enoyl-[acyl-carrier protein] (n-C16:1) -> Acyl carrier protein + H+ + Hexadecenoate (n-C16:1) in the cytosol. Fatty-acyl-ACP hydrolase (EC 3.1.2.14), encoded by k141_70_93 or k141_92_20.
- Acyl carrier protein + ATP + Dodecanoate (n-C12:0) -> AMP + Dodecanoyl-ACP (n-C12:0ACP) + Diphosphate in the cytosol. Acyl-[acyl-carrier-protein] synthetase  (n-C12:0) (EC 6.2.1.), encoded by k141_252_18 or (k141_252_18 and k141_66_47).
- Dodecanoyl-ACP (n-C12:0ACP) + H2O -> Acyl carrier protein + Dodecanoate (n-C12:0) + H+ in the cytosol. Fatty-acyl-ACP hydrolase (EC 3.1.2.21), encoded by k141_70_93 or k141_92_20.
- Acyl carrier protein + ATP + Octanoate (n-C8:0) -> AMP + Octanoyl-ACP (n-C8:0ACP) + Diphosphate in the cytosol. Acyl-[acyl-carrier-protein] synthetase  (n-C8:0) (EC 6.2.1.), encoded by k141_252_18 or (k141_252_18 and k141_66_47).
- H+ + Nicotinamide adenine dinucleotide phosphate - reduced + Trans-Oct-2-enoyl-[acyl-carrier protein] -> Nicotinamide adenine dinucleotide phosphate + Octanoyl-ACP (n-C8:0ACP) in the cytosol. Enoyl-[acyl-carrier-protein] reductase (NADPH) (n-C8:0) (EC 2.3.1.86), encoded by k141_190_3.
- 2 D-Alanine + ATP <-> ADP + D-Alanyl-D-alanine + H+ + Phosphate in the cytosol. D-alanine-D-alanine ligase (reversible) (EC 6.3.2.4), encoded by k141_157_157 or k141_70_114.
- D-Alanyl-D-alanine + ATP + UDP-N-acetylmuramoyl-L-alanyl-D-gamma-glutamyl-meso-2,6-diaminopimelate -> ADP + H+ + Phosphate + UDP-N-acetylmuramoyl-L-alanyl-D-glutamyl-meso-2,6-diaminopimeloyl-D-alanyl-D-alanine in the cytosol. UDP-N-acetylmuramoyl-L-alanyl-D-glutamyl-meso-2,6-diaminopimeloyl-D-alanyl-D-alanine synthetase (EC 6.3.2.10), encoded by k141_157_151.
- Undecaprenyl phosphate + UDP-N-acetylmuramoyl-L-alanyl-D-glutamyl-meso-2,6-diaminopimeloyl-D-alanyl-D-alanine -> Undecaprenyl-diphospho-N-acetylmuramoyl-L-alanyl-D-glutamyl-meso-2,6-diaminopimeloyl-D-alanyl-D-alanine + UMP in the cytosol. Phospho-N-acetylmuramoyl-pentapeptide-transferase (meso-2,6-diaminopimelate) (EC 2.7.8.13), encoded by k141_157_152.
- UDP-N-acetyl-D-glucosamine + Undecaprenyl-diphospho-N-acetylmuramoyl-L-alanyl-D-glutamyl-meso-2,6-diaminopimeloyl-D-alanyl-D-alanine -> H+ + Undecaprenyl-diphospho-N-acetylmuramoyl-(N-acetylglucosamine)-L-ala-D-glu-meso-2,6-diaminopimeloyl-D-ala-D-ala + UDP in the cytosol. UDP-N-acetylglucosamine-N-acetylmuramyl-(pentapeptide)pyrophosphoryl-undecaprenol N-acetylglucosamine transferase (EC 2.4.1.227), encoded by k141_157_155.
- Ethanolamine -> Acetaldehyde + Ammonium in the cytosol. Ethanolamine ammonia-lyase (EC 4.3.1.7), encoded by k141_34_85 or (k141_34_85 and k141_34_86).
- ATP [cytosol] + Coenzyme A [cytosol] + Decanoate (n-C10:0) [periplasm] + H+ [periplasm] -> AMP [cytosol] + Decanoyl-CoA (n-C10:0CoA) [cytosol] + H+ [cytosol] + Diphosphate [cytosol]. Fatty-acid-CoA ligase (decanoate transport via vectoral Co-A coupling), encoded by k141_211_96 or k141_224_117 or k141_251_9.
- Decanoyl-CoA (n-C10:0CoA) + H2O -> Coenzyme A + Decanoate (n-C10:0) + H+ in the cytosol. Fatty-acid-CoA thioesterase (decanoate) (EC 3.1.2.2), encoded by k141_70_45.
- ATP [cytosol] + Coenzyme A [cytosol] + Dodecanoate (n-C12:0) [periplasm] + H+ [periplasm] -> AMP [cytosol] + Dodecanoyl-CoA (n-C12:0CoA) [cytosol] + H+ [cytosol] + Diphosphate [cytosol]. Fatty-acid-CoA ligase (dodecanoate transport via vectoral Co-A coupling), encoded by k141_211_96 or k141_224_117 or k141_251_9.
- Dodecanoyl-CoA (n-C12:0CoA) + H2O -> Coenzyme A + Dodecanoate (n-C12:0) + H+ in the cytosol. Fatty-acid-CoA thioesterase (dodecanoate) (EC 3.1.2.2), encoded by k141_70_45.
- ATP [cytosol] + Coenzyme A [cytosol] + H+ [periplasm] + Tetradecanoate (n-C14:0) [periplasm] -> AMP [cytosol] + H+ [cytosol] + Diphosphate [cytosol] + Tetradecanoyl-CoA (n-C14:0CoA) [cytosol]. Fatty-acid-CoA ligase (tetradecanoate transport via vectoral Co-A coupling), encoded by k141_211_96 or k141_224_117 or k141_251_9.
- H2O + Tetradecanoyl-CoA (n-C14:0CoA) -> Coenzyme A + H+ + Tetradecanoate (n-C14:0) in the cytosol. Fatty-acid-CoA thioesterase (tetradecanoate) (EC 3.1.2.2), encoded by k141_70_45.
- ATP [cytosol] + Coenzyme A [cytosol] + H+ [periplasm] + Tetradecenoate (n-C14:1) [periplasm] -> AMP [cytosol] + H+ [cytosol] + Diphosphate [cytosol] + Tetradecenoyl-CoA (n-C14:1CoA) [cytosol]. Fatty-acid-CoA ligase (tetradecenoate transport via vectoral Co-A coupling), encoded by k141_211_96 or k141_224_117 or k141_251_9.
- H2O + Tetradecenoyl-CoA (n-C14:1CoA) -> Coenzyme A + H+ + Tetradecenoate (n-C14:1) in the cytosol. Fatty-acid-CoA thioesterase (tetradecenoate), encoded by k141_70_45.
- ATP [cytosol] + Coenzyme A [cytosol] + H+ [periplasm] + Hexadecanoate (n-C16:0) [periplasm] -> AMP [cytosol] + H+ [cytosol] + Palmitoyl-CoA (n-C16:0CoA) [cytosol] + Diphosphate [cytosol]. Fatty-acid-CoA ligase (hexadecanoate transport via vectoral Co-A coupling), encoded by k141_211_96 or k141_224_117 or k141_251_9.
- H2O + Palmitoyl-CoA (n-C16:0CoA) -> Coenzyme A + H+ + Hexadecanoate (n-C16:0) in the cytosol. Fatty-acid-CoA thioesterase (hexadecanoate) (EC 3.1.2.2, 3.1.2.22), encoded by k141_70_45.
- ATP [cytosol] + Coenzyme A [cytosol] + H+ [periplasm] + Hexadecenoate (n-C16:1) [periplasm] -> AMP [cytosol] + H+ [cytosol] + Hexadecenoyl-CoA (n-C16:1CoA) [cytosol] + Diphosphate [cytosol]. Fatty-acid-CoA ligase (hexadecenoate transport via vectoral Co-A coupling), encoded by k141_211_96 or k141_224_117 or k141_251_9.
- H2O + Hexadecenoyl-CoA (n-C16:1CoA) -> Coenzyme A + H+ + Hexadecenoate (n-C16:1) in the cytosol. Fatty-acid-CoA thioesterase (hexadecenoate), encoded by k141_70_45.
- ATP [cytosol] + Coenzyme A [cytosol] + H+ [periplasm] + Octadecanoate (n-C18:0) [periplasm] -> AMP [cytosol] + H+ [cytosol] + Diphosphate [cytosol] + Stearoyl-CoA (n-C18:0CoA) [cytosol]. Fatty-acid-CoA ligase (octadecanoate transport via vectoral Co-A coupling), encoded by k141_211_96 or k141_224_117 or k141_251_9.
- H2O + Stearoyl-CoA (n-C18:0CoA) -> Coenzyme A + H+ + Octadecanoate (n-C18:0) in the cytosol. Fatty-acid-CoA thioesterase (octadecanoate) (EC 3.1.2.2), encoded by k141_70_45.
- ATP [cytosol] + Coenzyme A [cytosol] + H+ [periplasm] + Octadecenoate (n-C18:1) [periplasm] -> AMP [cytosol] + H+ [cytosol] + Octadecenoyl-CoA (n-C18:1CoA) [cytosol] + Diphosphate [cytosol]. Fatty-acid-CoA ligase (octadecenoate transport via vectoral Co-A coupling), encoded by k141_211_96 or k141_224_117 or k141_251_9.
- H2O + Octadecenoyl-CoA (n-C18:1CoA) -> Coenzyme A + H+ + Octadecenoate (n-C18:1) in the cytosol. Fatty-acid-CoA thioesterase (octadecenoate), encoded by k141_70_45.
- ATP [cytosol] + Coenzyme A [cytosol] + H+ [periplasm] + Hexanoate (n-C6:0) [periplasm] -> AMP [cytosol] + H+ [cytosol] + Hexanoyl-CoA (n-C6:0CoA) [cytosol] + Diphosphate [cytosol]. Fatty-acid-CoA ligase (hexanoate transport via vectoral Co-A coupling), encoded by k141_211_96 or k141_224_117 or k141_251_9.
- H2O + Hexanoyl-CoA (n-C6:0CoA) -> Coenzyme A + H+ + Hexanoate (n-C6:0) in the cytosol. Fatty-acid-CoA thioesterase (hexanoate), encoded by k141_70_45.
- ATP [cytosol] + Coenzyme A [cytosol] + H+ [periplasm] + Octanoate (n-C8:0) [periplasm] -> AMP [cytosol] + H+ [cytosol] + Octanoyl-CoA (n-C8:0CoA) [cytosol] + Diphosphate [cytosol]. Fatty-acid-CoA ligase (octanoate transport via vectoral Co-A coupling), encoded by k141_211_96 or k141_224_117 or k141_251_9.
- H2O + Octanoyl-CoA (n-C8:0CoA) -> Coenzyme A + H+ + Octanoate (n-C8:0) in the cytosol. Fatty-acid-CoA thioesterase (octanoate), encoded by k141_70_45.
- Acetyl-CoA + D-Glucosamine 1-phosphate -> N-Acetyl-D-glucosamine 1-phosphate + Coenzyme A + H+ in the cytosol. Glucosamine-1-phosphate N-acetyltransferase (EC 2.3.1.157, 2.3.1.4), encoded by k141_24_15.
- N-Acetyl-D-glucosamine 1-phosphate + H+ + UTP -> Diphosphate + UDP-N-acetyl-D-glucosamine in the cytosol. UDP-N-acetylglucosamine diphosphorylase (EC 2.7.7.23), encoded by k141_24_15.
- Phosphoenolpyruvate + UDP-N-acetyl-D-glucosamine -> Phosphate + UDP-N-acetyl-3-O-(1-carboxyvinyl)-D-glucosamine in the cytosol. UDP-N-acetylglucosamine 1-carboxyvinyltransferase (EC 2.5.1.7), encoded by k141_109_117.
- H+ + Nicotinamide adenine dinucleotide phosphate - reduced + UDP-N-acetyl-3-O-(1-carboxyvinyl)-D-glucosamine -> Nicotinamide adenine dinucleotide phosphate + UDP-N-acetylmuramate in the cytosol. UDP-N-acetylenolpyruvoylglucosamine reductase (EC 1.3.1.98), encoded by k141_138_36 or k141_23_4.
- L-Alanine + ATP + UDP-N-acetylmuramate -> ADP + H+ + Phosphate + UDP-N-acetylmuramoyl-L-alanine in the cytosol. UDP-N-acetylmuramoyl-L-alanine synthetase (EC 6.3.2.8), encoded by k141_157_156 or k141_91_39.
- ATP + D-Glutamate + UDP-N-acetylmuramoyl-L-alanine -> ADP + H+ + Phosphate + UDP-N-acetylmuramoyl-L-alanyl-D-glutamate in the cytosol. UDP-N-acetylmuramoyl-L-alanyl-D-glutamate synthetase (EC 6.3.2.9), encoded by k141_157_153.
- Meso-2,6-Diaminoheptanedioate + ATP + UDP-N-acetylmuramoyl-L-alanyl-D-glutamate -> ADP + H+ + Phosphate + UDP-N-acetylmuramoyl-L-alanyl-D-gamma-glutamyl-meso-2,6-diaminopimelate in the cytosol. UDP-N-acetylmuramoyl-L-alanyl-D-glutamyl-meso-2,6-diaminopimelate synthetase (EC 6.3.2.13), encoded by k141_157_150.
- D-Glucose 1-phosphate + H+ + UTP -> Diphosphate + UDPglucose in the cytosol. UTP-glucose-1-phosphate uridylyltransferase (irreversible) (EC 2.7.7.64, 2.7.7.9), encoded by k141_131_20 or k141_88_25 or (k141_131_20 and k141_231_1).
- D-Fructose 6-phosphate + L-Glutamine -> D-Glucosamine 6-phosphate + L-Glutamate in the cytosol. Glutamine-fructose-6-phosphate transaminase (EC 2.6.1.16), encoded by k141_24_14.
- D-Glucosamine 1-phosphate <-> D-Glucosamine 6-phosphate in the cytosol. Phosphoglucosamine mutase (EC 5.4.2.10), encoded by k141_109_104.
- D-Glutamate <-> L-Glutamate in the cytosol. Glutamate racemase (EC 5.1.1.3), encoded by k141_101_1.
- H2O + 1D-myo-Inositol 1-phosphate -> Myo-Inositol + Phosphate in the cytosol. Myo-inositol 1-phosphatase (EC 3.1.3.25), encoded by k141_220_17 or k141_91_53.
- H2O + Undecaprenyl diphosphate -> H+ + Phosphate + Undecaprenyl phosphate in the cytosol. Undecaprenyl-diphosphatase, encoded by k141_119_20 or k141_190_14 or k141_54_18.
- H2O + Undecaprenyl diphosphate -> H+ + Phosphate + Undecaprenyl phosphate in the extracellular space. Undecaprenyl-diphosphatase (periplasm), encoded by k141_54_18.
- GDP-D-mannose + H2O -> GDP + H+ + D-Mannose in the cytosol. GDP-mannose mannosyl hydrolase, encoded by k141_231_11.
- GDP-D-mannose + H2O -> GMP + 2 H+ + D-Mannose 1-phosphate in the cytosol. GDP-mannose phyrophosphatase (EC 3.6.1.-, 3.6.1.21), encoded by k141_34_48.
- GDP + H+ + D-Mannose 1-phosphate -> GDP-D-mannose + Phosphate in the cytosol. Mannose-1-phosphate guanylyltransferase (GDP) (EC 2.7.7.22), encoded by k141_231_9 or k141_88_25.

Genes: k141_157_243, k141_53_137, k141_252_18, k141_66_47, k141_157_157, k141_70_114, k141_190_3, k141_34_85, k141_34_86, k141_70_93, k141_92_20, k141_70_45, k141_211_96, k141_224_117, k141_251_9, k141_24_15, k141_131_20, k141_88_25, k141_231_1, k141_231_11, k141_34_48, k141_24_14, k141_101_1, k141_231_9, k141_220_17, k141_91_53, k141_157_152, k141_109_104, k141_157_150, k141_109_117, k141_157_155, k141_157_153, k141_157_156, k141_91_39, k141_138_36, k141_23_4, k141_119_20, k141_190_14, k141_54_18, k141_157_151